One subsystem of Mergem of draft translated to metanetx (mergem v1.1.0) (natJimenez/eukaryo_methods), a genome-scale metabolic model of an organism or community that the file does not name: 3 reactions and 5 genes.
The model file names no subsystems; reactions are grouped by the subsystem or pathway that their identifiers have in BiGG, VMH, KEGG or MetaCyc, so a group may be only a fragment of its pathway.

- L-selenocystathionine + H2O => ammonium + pyruvate + seleno-L-homocysteine in the cytosol. β L-selenocystathionase, encoded by gp_EGW__ZERO____FIVE____THREE____ZERO____FOUR______FOUR____SIX______ONE__ or gp_EGW__ZERO____EIGHT____SEVEN____FIVE____ZERO______FOUR____SIX______ONE__ or gp_EGW__ONE____FOUR____ONE____SIX____FIVE______FOUR____SIX______ONE__.
- L-serine + acetyl-CoA => O-acetyl-L-serine + coenzyme A in the cytosol. serine O-acyltransferase, encoded by gp_EGV__NINE____EIGHT____FOUR____FOUR____TWO______FOUR____SIX______ONE__.
- O-acetyl-L-serine + hydrogen selenide => L-selenocysteine + acetate + H+ in the cytosol. cysteine synthase, encoded by gp_EGW__ZERO____TWO____NINE____TWO____ZERO______FOUR____SIX______ONE__.

Genes: gp_EGW__ZERO____TWO____NINE____TWO____ZERO______FOUR____SIX______ONE__, gp_EGW__ZERO____FIVE____THREE____ZERO____FOUR______FOUR____SIX______ONE__, gp_EGW__ZERO____EIGHT____SEVEN____FIVE____ZERO______FOUR____SIX______ONE__, gp_EGW__ONE____FOUR____ONE____SIX____FIVE______FOUR____SIX______ONE__, gp_EGV__NINE____EIGHT____FOUR____FOUR____TWO______FOUR____SIX______ONE__

Subsystem: seleno-amino acid biosynthesis (plants)